One subsystem of Generated by homology with MetaCyc database (JunGeng/Microbiota-D3), a genome-scale metabolic model of Clostridiales bacterium: 3 reactions and 4 genes.

- (S)-malate <=> fumarate + H2O in the system. fumarase;fumarate hydratase;fumarase C;fumarase A;fumarase B (EC 4.2.1.2), encoded by WP_040381899.1. Rhea 12463; KEGG R01082.
- acetyl-CoA + oxaloacetate + H2O => citrate + CoA + H+ in the system. citrate synthase (EC 2.3.3.16, 2.3.3.1), encoded by WP_008725922.1 or WP_025487043.1. Rhea 16846; KEGG R00351.
- NADP+ + D-threo-isocitrate <=> 2-oxoglutarate + CO2 + NADPH in the system. isocitrate dehydrogenase;NADP-dependent isocitrate dehydrogenase;NADP+-dependent isocitrate dehydrogenase (EC 1.1.1.42), encoded by WP_008716863.1. Rhea 19632; KEGG R00267.

Subsystem: TCA cycle IV (2-oxoglutarate decarboxylase)